Fatty Acid Metabolism in Dorea formicigenerans ATCC 27755
Subsystem of EMBL GEMs Dorea formicigenerans ATCC 27755, a genome-scale metabolic model of Dorea formicigenerans ATCC 27755. It holds 4 reactions.
The model file names no subsystems; reactions are grouped by the subsystem or pathway that their identifiers have in BiGG, VMH, KEGG or MetaCyc, so a group may be only a fragment of its pathway.

1. Fatty acid oxidation (tetradecanoate) (FAO1)
   ATP + 7 CoA + 6 FAD + 6 H2O + 6 NAD+ + Tetradecanoate (n-C14:0) -> 7 Acetyl-CoA + AMP + 6 FADH2 + 6 H+ + 6 NADH + Diphosphate  (cytosol)

2. FAO10
   ATP + 9 CoA + 7 FAD + 8 H2O + 8 NAD+ + Octadecenoate (n-C18:1) -> 9 Acetyl-CoA + AMP + 7 FADH2 + 8 H+ + 8 NADH + Diphosphate  (cytosol)

3. FAO11
   ATP + 8 CoA + 6 FAD + 7 H2O + Hexadecenoate (n-C16:1) + 7 NAD+ -> 8 Acetyl-CoA + AMP + 6 FADH2 + 7 H+ + 7 NADH + Diphosphate  (cytosol)

4. Fatty acid oxidation (octadecanoate) (FAO3)
   ATP + 9 CoA + 8 FAD + 8 H2O + 8 NAD+ + Octadecanoate (n-C18:0) -> 9 Acetyl-CoA + AMP + 8 FADH2 + 8 H+ + 8 NADH + Diphosphate  (cytosol)